One subsystem of SRR9205571.asm1 (Gibbons-Lab/2021_microbiome_course_data), a genome-scale metabolic model of an organism or community that the file does not name: 5 reactions and 4 genes.
The model file names no subsystems; reactions are grouped by the subsystem or pathway that their identifiers have in BiGG, VMH, KEGG or MetaCyc, so a group may be only a fragment of its pathway.

reaction | equation | compartment | EC | gene rule | PMID
Anthranilate synthase 2 | Chorismate + Ammonium => Anthranilate + H2O + H+ + Pyruvate | cytosol | 4.1.3.27 | k141_29_53 or k141_29_54 or (k141_29_53 and k141_29_54) | -
C4HP | 3-(4-Hydroxyphenyl)pyruvate + H+ <=> 4-Hydroxyphenylacetaldehyde + CO2 | cytosol | - | - | -
QSDH | Pyrroloquinoline-quinone + Shikimate <=> 3-Dehydroshikimate + Reduced pyrroloquinoline-quinone | cytosol | - | k141_34_97 | -
Quinate dehydrogenase  pyrroloquinoline quinone | Pyrroloquinoline-quinone + Quinate <=> 3-Dehydroquinate + Reduced pyrroloquinoline-quinone | cytosol | 1.1.5.8, 1.1.99.25 | k141_34_97 | -
Quinate dehydrogenase  NADP | NADP+ + Quinate <=> 3-Dehydroquinate + H+ + NADPH | cytosol | - | k141_38_98 | -

Genes: k141_29_53, k141_29_54, k141_34_97, k141_38_98

Subsystem: Phenylalanine, tyrosine and tryptophan biosynthesis